TBepi4163 (celawson87/reverseEcology): Phenylalanine, tyrosine and tryptophan biosynthesis
Organism: an organism or community that the file does not name
15 reactions and 13 genes.
The model file names no subsystems; reactions are grouped by the subsystem or pathway that their identifiers have in BiGG, VMH, KEGG or MetaCyc, so a group may be only a fragment of its pathway.

1. 2-Dehydro-3-deoxy-D-arabino-heptonate 7-phosphate phosphate-lyase (rxn02212_c), EC 4.2.3.4
   DAHP => Phosphate + H+ + 5-Dehydroquinate  (cytosol)
   Genes: TBepi4163_CDS_1294

2. 3-Dehydroquinate hydro-lyase (rxn02213_c), EC 4.2.1.10
   5-Dehydroquinate => H2O + 3-Dehydroshikimate  (cytosol)
   Genes: TBepi4163_CDS_1293

3. Shikimate:NADP+ 5-oxidoreductase (rxn01740_c), EC 1.1.1.25, 1.1.1.282
   NADP + Shikimate <=> NADPH + H+ + 3-Dehydroshikimate  (cytosol)
   Genes: TBepi4163_CDS_2447

4. Phosphoenolpyruvate:3-phosphoshikimate (rxn02476_c), EC 2.5.1.19
   Phosphoenolpyruvate + 3-phosphoshikimate <=> Phosphate + H+ + 5-O--1-Carboxyvinyl-3-phosphoshikimate  (cytosol)
   Genes: TBepi4163_CDS_1605

5. 5-O-(1-Carboxyvinyl)-3-phosphoshikimate phosphate-lyase (rxn01255_c), EC 4.2.3.5
   5-O--1-Carboxyvinyl-3-phosphoshikimate => Phosphate + H+ + Chorismate  (cytosol)
   Genes: TBepi4163_CDS_1296

6. Chorismate pyruvate-lyase (amino-accepting) (rxn00726_c), EC 4.1.3.27
   NH3 + Chorismate => H2O + Pyruvate + H+ + Anthranilate  (cytosol)
   Genes: TBepi4163_CDS_1468 and unknown gene

7. N-(5-Phospho-D-ribosyl)anthranilate:pyrophosphate (rxn00791_c), EC 2.4.2.18
   Anthranilate + PRPP => PPi + N-5-phosphoribosyl-anthranilate  (cytosol)
   Genes: TBepi4163_CDS_2438

8. N-(5-Phospho-beta-D-ribosyl)anthranilate ketol-isomerase (rxn02508_c), EC 5.3.1.24
   N-5-phosphoribosyl-anthranilate <=> 1-(2-carboxyphenylamino)-1-deoxyribulose 5-phosphate  (cytosol)
   Genes: TBepi4163_CDS_1601

9. 1-(2-Carboxyphenylamino)-1-deoxy-D-ribulose-5-phosphate (rxn02507_c), EC 4.1.1.48
   H+ + 1-(2-carboxyphenylamino)-1-deoxyribulose 5-phosphate => H2O + CO2 + Indoleglycerol phosphate  (cytosol)
   Genes: TBepi4163_CDS_1602

10. (1S,2R)-1-C-(indol-3-yl)glycerol 3-phosphate (rxn01682_c), EC 4.1.2.8, 4.2.1.20
   Indoleglycerol phosphate <=> Glyceraldehyde3-phosphate + indol  (cytosol)
   Genes: TBepi4163_CDS_1599 and TBepi4163_CDS_303

11. L-Serine hydro-lyase (adding indoleglycerol-phosphate) (rxn00474_c), EC 4.2.1.122, 4.2.1.20
   L-Serine + indol => H2O + L-Tryptophan  (cytosol)
   Genes: TBepi4163_CDS_1599 and TBepi4163_CDS_303

12. Chorismate pyruvate-lyase (amino-accepting) (rxn00727_c), EC 4.1.3.27
   L-Glutamine + Chorismate => Pyruvate + L-Glutamate + H+ + Anthranilate  (cytosol)
   Genes: TBepi4163_CDS_1468 and unknown gene

13. Chorismate pyruvatemutase (rxn01256_c), EC 5.4.99.5
   Chorismate => Prephenate  (cytosol)
   Genes: TBepi4163_CDS_1607

14. Prephenate:NADP+ oxidoreductase(decarboxylating) (rxn01269_c), EC 1.3.1.13
   NADP + Prephenate => NADPH + CO2 + p-hydroxyphenylpyruvate  (cytosol)
   Genes: TBepi4163_CDS_1606

15. Prephenate:NAD+ oxidoreductase(decarboxylating) (rxn01268_c), EC 1.3.1.12
   NAD + Prephenate => NADH + CO2 + p-hydroxyphenylpyruvate  (cytosol)
   Genes: TBepi4163_CDS_1606